Pathway: Glycine, serine and threonine metabolism - Micromonospora sp. FIMYZ51
KEGG pathway micf00260
Organism: Micromonospora sp. FIMYZ51 (Prokaryotes > Bacteria > Actinomycetota > Micromonospora)
Derived from the reference map by orthology, which does not show that the pathway is active here.
Only part of this genome's gene assignments is listed here.
Class: Metabolism > Amino acid metabolism

[Glycine cleavage system (module M00621, complete in this genome)]
(1) Glycine + Lipoylprotein <=> [Protein]-S8-aminomethyldihydrolipoyllysine + CO2 (R03425, EC 1.4.4.2). Catalysed by glycine cleavage system P protein (glycine dehydrogenase): gcvP (QQG74_16735).
(2) [Protein]-S8-aminomethyldihydrolipoyllysine + Tetrahydrofolate <=> Dihydrolipoylprotein + 5,10-Methylenetetrahydrofolate + Ammonia (R04125, EC 2.1.2.10). Catalysed by glycine cleavage system T protein (aminomethyltransferase): gcvT (QQG74_24065).
(3) Dihydrolipoylprotein => Lipoylprotein. Dihydrolipoylprotein + NAD+ <=> Lipoylprotein + NADH + H+ (R03815, EC 1.8.1.4). Catalysed by dihydrolipoyl dehydrogenase: lpdA (QQG74_24080).
(4) From the substrate of step 2: Glycine + Tetrahydrofolate => Ammonia + 5,10-Methylenetetrahydrofolate. Glycine + Tetrahydrofolate + NAD+ <=> 5,10-Methylenetetrahydrofolate + Ammonia + CO2 + NADH + H+ (R01221, EC 1.4.1.27). Catalysed by glycine cleavage system P protein (glycine dehydrogenase): gcvP; dihydrolipoyl dehydrogenase: lpdA; glycine cleavage system T protein (aminomethyltransferase): gcvT; glycine cleavage system H protein: gcvH (QQG74_16785).

[Threonine biosynthesis, aspartate => homoserine => threonine (module M00018, partly present)]
(1) L-Aspartate => 4-Phospho-L-aspartate. Reaction R00480.
(2) 4-Phospho-L-aspartate => L-Aspartate 4-semialdehyde. L-Aspartate 4-semialdehyde + Orthophosphate + NADP+ <=> 4-Phospho-L-aspartate + NADPH + H+ (R02291, EC 1.2.1.11). Catalysed by aspartate-semialdehyde dehydrogenase: QQG74_30100.
(3) L-Aspartate 4-semialdehyde <=> L-Homoserine. Reaction R01773 or R01775.
(4) L-Homoserine => O-Phospho-L-homoserine. ATP + L-Homoserine <=> ADP + O-Phospho-L-homoserine (R01771, EC 2.7.1.39). Catalysed by homoserine kinase: thrB (QQG74_26360).
(5) O-Phospho-L-homoserine => L-Threonine. O-Phospho-L-homoserine + H2O <=> L-Threonine + Orthophosphate (R01466, EC 4.2.3.1). Catalysed by threonine synthase: QQG74_06025.

[Serine biosynthesis, glycerate-3P => serine (module M00020, partly present)]
(1) 3-Phospho-D-glycerate <=> 3-Phosphonooxypyruvate. 3-Phospho-D-glycerate + NAD+ <=> 3-Phosphonooxypyruvate + NADH + H+ (R01513, EC 1.1.1.95). Catalysed by D-3-phosphoglycerate dehydrogenase / 2-oxoglutarate reductase: serA (QQG74_06995).
(2) 3-Phosphonooxypyruvate <=> O-Phospho-L-serine. O-Phospho-L-serine + 2-Oxoglutarate <=> 3-Phosphonooxypyruvate + L-Glutamate (R04173, EC 2.6.1.52). Catalysed by phosphoserine aminotransferase: serC (QQG74_02595).
(3) O-Phospho-L-serine => L-Serine. Reaction R00582.

[Further reactions]
* L-Serine => Pyruvate. L-Serine <=> Pyruvate + Ammonia (R00220, EC 4.3.1.19). Catalysed by threonine dehydratase: ilvA (QQG74_04825).
* Aminoacetone => Methylglyoxal. Aminoacetone + H2O + Oxygen <=> Methylglyoxal + Ammonia + Hydrogen peroxide (R02529, EC 1.4.3.4). Catalysed by monoamine oxidase: QQG74_17750.
* L-Threonine => 2-Oxobutanoate. L-Threonine <=> 2-Oxobutanoate + Ammonia (R00996, EC 4.3.1.19). Catalysed by threonine dehydratase: ilvA.
* L-Serine => L-Tryptophan. L-Serine + Indoleglycerol phosphate <=> L-Tryptophan + D-Glyceraldehyde 3-phosphate + H2O (R02722, EC 4.2.1.20). Catalysed by tryptophan synthase alpha chain: trpA (QQG74_22750).

[Modules complete in this genome]
* Glycine cleavage system (M00621)
